# Cyanoamino acid metabolism - Yersinia pestis Z176003
KEGG pathway ypz00460
Organism: Yersinia pestis Z176003 (Prokaryotes > Bacteria > Enterobacteria > Yersinia)
The steps and any description are KEGG's general ones. This genome's genes are matched to them by orthology.
Class: Metabolism > Metabolism of other amino acids

Reactions
L-Aspartate => L-Asparagine. ATP + L-Aspartate + Ammonia <=> AMP + Diphosphate + L-Asparagine (R00483, EC 6.3.1.1). Catalysed by aspartate--ammonia ligase: asnA (YPZ3_0003).
L-Asparagine => L-Aspartate. L-Asparagine + H2O <=> L-Aspartate + Ammonia (R00485, EC 3.5.1.1). Catalysed by L-asparaginase: ansB (YPZ3_1266), ansA (YPZ3_1683).
3-Cyano-L-alanine => gamma-Glutamyl-beta-cyanoalanine. 3-Cyano-L-alanine + L-Glutamate <=> gamma-Glutamyl-beta-cyanoalanine + H2O (R03970, EC 2.3.2.2). Catalysed by gamma-glutamyltranspeptidase / glutathione hydrolase: ggt (YPZ3_2814).
3-Aminopropiononitrile => gamma-Glutamyl-beta-aminopropiononitrile. 3-Aminopropiononitrile + L-Glutamate <=> gamma-Glutamyl-beta-aminopropiononitrile + H2O (R03971, EC 2.3.2.2). Catalysed by gamma-glutamyltranspeptidase / glutathione hydrolase: ggt.
Dhurrin => (S)-4-Hydroxymandelonitrile. Dhurrin + H2O <=> (S)-4-Hydroxymandelonitrile + beta-D-Glucose (R10035, EC 3.2.1.21). Catalysed by beta-glucosidase: YPZ3_0587, bglB (YPZ3_2512).
Glycine <=> L-Serine. 5,10-Methylenetetrahydrofolate + Glycine + H2O <=> Tetrahydrofolate + L-Serine (R00945, EC 2.1.2.1). Catalysed by glycine hydroxymethyltransferase: glyA (YPZ3_2424).
Prunasin => Mandelonitrile. Prunasin + H2O <=> Mandelonitrile + D-Glucose (R02558, EC 3.2.1.21). Catalysed by beta-glucosidase: YPZ3_0587, bglB.
Amygdalin => Prunasin. Prunasin + D-Glucose <=> Amygdalin + H2O (R02985, EC 3.2.1.21). Catalysed by beta-glucosidase: YPZ3_0587, bglB.
Lotaustralin => (2R)-2-Hydroxy-2-methylbutanenitrile. Lotaustralin + H2O <=> (2R)-2-Hydroxy-2-methylbutanenitrile + beta-D-Glucose (R10039, EC 3.2.1.21). Catalysed by beta-glucosidase: YPZ3_0587, bglB.
Linamarin => Acetone cyanohydrin. Linamarin + H2O <=> Acetone cyanohydrin + beta-D-Glucose (R10040, EC 3.2.1.21). Catalysed by beta-glucosidase: YPZ3_0587, bglB.

Compounds on the reference map, across all species
CO2; Ammonia; Glycine; L-Aspartate; L-Serine; L-Phenylalanine; L-Tyrosine; L-Asparagine; Cyanide ion; L-Valine; Glutamate; L-Isoleucine; Formamide; Mandelonitrile; Cysteine; Prunasin; Alanine; Linamarin; 3-Cyano-L-alanine; Acetone cyanohydrin; N-Hydroxy-L-tyrosine; (E)-2-Methylpropanal oxime; (S)-4-Hydroxymandelonitrile; (Z)-4-Hydroxyphenylacetaldoxime; Dhurrin; 3-Aminopropiononitrile; gamma-Glutamyl-beta-cyanoalanine; alpha-Aminopropiononitrile; gamma-Amino-gamma-cyanobutanoate; gamma-Glutamyl-beta-aminopropiononitrile; Amygdalin; Lotaustralin; N,N-Dihydroxy-L-tyrosine; Phenylacetonitrile; (Z)-Phenylacetaldehyde oxime; (2R)-2-Hydroxy-2-methylbutanenitrile; (E)-2-Methylbutanal oxime; N-Hydroxy-L-phenylalanine; (E)-Phenylacetaldoxime; N,N-Dihydroxy-L-phenylalanine; N-Hydroxy-L-isoleucine; N,N-Dihydroxy-L-isoleucine; (Z)-2-Methylbutanal oxime; N-Hydroxy-L-valine; N,N-Dihydroxy-L-valine; (Z)-2-Methylpropanal oxime
